Galactose metabolism in Bacteroides sp. An19 & An51A & An269 & An279 & CAG:702 (metagenomic species pangenome msp_0349)
Subsystem of Gut microbiome atlas model msp_0349, a genome-scale metabolic model of Bacteroides sp. An19 & An51A & An269 & An279 & CAG:702 (metagenomic species pangenome msp_0349). It holds 20 reactions.
The model file names no subsystems; reactions are grouped by the subsystem or pathway that their identifiers have in BiGG, VMH, KEGG or MetaCyc, so a group may be only a fragment of its pathway.

reaction | equation | compartment | EC | gene rule | PMID
rxn00214: UDPglucose 4-epimerase | UDP-glucose <-> UDP-galactose | cytosol | 5.1.3.2 | - | -
rxn00358: UDP-D-galactopyranose furanomutase | UDP-galactose <-> UDP-D-galacto-1,4-furanose | cytosol | 5.4.99.9 | - | -
rxn00819: Galactosylglycerol galactohydrolase | H2O + Galactosylglycerol -> Glycerol + Galactose | cytosol | 3.2.1.22 | - | -
rxn00808: ATP:D-galactose 1-phosphotransferase | ATP + Galactose -> ADP + D-Galactose 1-phosphate | cytosol | 2.7.1.6 | - | -
rxn11551: D-Galactose:NAD+ 1-oxidoreductase | NADH + H+ + Galactose <-> NAD + Dulcose | cytosol | 1.1.1.21 | - | -
rxn06934: Protein-N(pai)-phosphohistidine:sugar N(pai)-phosphotransferase | H+ + Dulcose + Protein N-pros-phosphohistidine -> Galactitol 1-phosphate + Protein histidine | cytosol | 2.7.1.69 | - | -
rxn11552: D-Galactose:NADP+ 1-oxidoreductase | NADPH + H+ + Galactose <-> NADP + Dulcose | cytosol | 1.1.1.21 | - | -
rxn00890: 1-alpha-D-Galactosyl-myo-inositol galactohydrolase | H2O + Galactinol -> Galactose + L-Inositol | cytosol | 3.2.1.22 | - | -
rxn00977: Epimelibiose galactohydrolase | H2O + Epimelibiose -> Galactose + D-Mannose | cytosol | 3.2.1.22 | - | -
rxn02093: Melibiitol galactohydrolase | H2O + Melibiitol -> Galactose + Sorbitol | cytosol | 3.2.1.22 | - | -
rxn02314: ATP:D-tagatose-6-phosphate 1-phosphotransferase | ATP + D-Tagatose 6-phosphate -> ADP + D-Tagatose 1,6-biphosphate | cytosol | 2.7.1.11, 2.7.1.144, 2.7.1.145, 2.7.1.56 | - | -
rxn00787: D-Tagatose 1,6-bisphosphate triosephosphate lyase | D-Tagatose 1,6-biphosphate <-> Glycerone-phosphate + Glyceraldehyde3-phosphate | cytosol | 4.1.2.40 | - | -
rxn02317: ITP:D-Tagatose 6-phosphate 1-phosphotransferase | ITP + D-Tagatose 6-phosphate <-> IDP + D-Tagatose 1,6-biphosphate | cytosol | 2.7.1.11 | - | -
rxn02315: CTP:D-Tagatose 6-phosphate 1-phosphotransferase | CTP + D-Tagatose 6-phosphate -> CDP + D-Tagatose 1,6-biphosphate | cytosol | 2.7.1.11 | - | -
rxn02316: UTP:D-Tagatose 6-phosphate 1-phosphotransferase | UTP + D-Tagatose 6-phosphate -> UDP + D-Tagatose 1,6-biphosphate | cytosol | 2.7.1.11 | - | -
rxn02596: a-galactosidase (stachyose) | H2O + Stachyose -> Galactose + Melitose | cytosol | 3.2.1.22 | - | -
rxn00818: Raffinose galactohydrolase | H2O + Melitose -> Sucrose + Galactose | cytosol | 3.2.1.22 | - | -
rxn00575: alpha-D-Glucoside glucohydrolase | H2O + Sucrose -> D-Glucose + D-Fructose | cytosol | 3.2.1.20, 3.2.1.26, 3.2.1.48 | - | -
rxn03838 | H2O + Manninotriose -> Galactose + Melibiose | cytosol | 3.2.1.22 | - | -
rxn00817: alpha-D-Glucoside glucohydrolase | H2O + Melibiose -> D-Glucose + Galactose | cytosol | 3.2.1.20, 3.2.1.22 | - | -